AGORA2 Salmonella enterica subsp enterica serovar Montevideo str 42N: Flavonoid, isoflavonoid, and polyphenol metabolism
Organism: Salmonella enterica subsp enterica serovar Montevideo str 42N
22 reactions and 21 genes.

- S-Adenosyl-L-methionine + zymosterol ⇌ S-Adenosyl-L-homocysteine + Fecosterol + H+ in the cytosol. S-Adenosyl-L-methionine:zymosterol C-methyltransferase, encoded by SEEM42N_RS32245 or WP_000816247.1.
- S-Adenosyl-L-methionine + Cycloartenol ⇌ 24-Methylenecycloartanol + S-Adenosyl-L-homocysteine + H+ in the cytosol. S-Adenosyl-L-methionine: Cycloartenol Methyltransferase, encoded by WP_000816247.1 or SEEM42N_RS32245.
- Protein N6,N6-dimethyl-L-lysine + S-Adenosyl-L-methionine ⇌ Protein N6,N6,N6-trimethyl-L-lysine + S-Adenosyl-L-homocysteine in the cytosol. S-Adenosyl-L-methionine:cytochrome-c-L-lysine N6-methyltransferase, encoded by SEEM42N_RS25080.
- S-Adenosyl-L-methionine + Calmodulin L-lysine ⇌ S-Adenosyl-L-homocysteine + Calmodulin N6-methyl-L-lysine + H+ in the cytosol. S-Adenosyl-L-methionine:calmodulin-L-lysine N6-methyltransferase, encoded by SEEM42N_RS25080.
- 16-Methoxy-2,3-dihydro-3-hydroxytabersonine + S-Adenosyl-L-methionine ⇌ S-Adenosyl-L-homocysteine + Deacetoxyvindoline + H+ in the cytosol. S-adenosyl-L-methionine:16-methoxy-2,3-dihydro-3-hydroxytabersonine N-methyltransferase, encoded by WP_000043005.1 or SEEM42N_RS45835.
- S-Adenosyl-L-methionine + Apigenin ⇌ Acacetin + S-Adenosyl-L-homocysteine + H+ in the cytosol. S-Adenosyl-L-methionine:5,7,4-trihydroxyflavone 4-O-methyltransferase, encoded by WP_000098879.1 or SEEM42N_RS36260.
- Caffeoyl-CoA + Pelargonidin 3,5-di-beta-D-glucoside ⇌ CoA + H+ + Pelargonidin 3-glucoside 5-caffeoylglucoside in the cytosol. hydroxycinnamoyl-CoA:anthocyanidin 3,5-diglucoside 5-O-glucoside-6-O-hydroxycinnamoyltransferase, encoded by SEEM42N_RS24350.
- Caffeoyl-CoA + Delphinidin 3,5-diglucoside ⇌ CoA + Delphinidin 3-glucoside 5-caffoyl-glucoside + H+ in the cytosol. hydroxycinnamoyl-CoA:anthocyanidin 3,5-diglucoside 5-O-glucoside-6-O-hydroxycinnamoyltransferase, encoded by SEEM42N_RS24350.
- 4-coumaroyl-CoA(4-) + Pelargonidin 3,5-di-beta-D-glucoside ⇌ Pelargonidin 3-O-beta-D-glucoside 5-O-(6-coumaroyl-beta-D-glucoside) + CoA in the cytosol. hydroxycinnamoyl-CoA:anthocyanidin 3,5-diglucoside 5-O-glucoside-6-O-hydroxycinnamoyltransferase, encoded by SEEM42N_RS24350.
- 4-coumaroyl-CoA(4-) + Delphinidin 3,5-diglucoside ⇌ Delphinidin 3-O-beta-D-glucoside 5-O-(6-coumaroyl-beta-D-glucoside) + CoA in the cytosol. hydroxycinnamoyl-CoA:anthocyanidin 3,5-diglucoside 5-O-glucoside-6-O-hydroxycinnamoyltransferase, encoded by SEEM42N_RS24350.
- Caffeoyl-CoA + Cyanin ⇌ Cyanidin 3-glucoside 5-caffeoylglucoside + CoA + H+ in the cytosol. hydroxycinnamoyl-CoA:anthocyanidin 3,5-diglucoside 5-O-glucoside-6-O-hydroxycinnamoyltransferase, encoded by SEEM42N_RS24350.
- 4-coumaroyl-CoA(4-) + Cyanin ⇌ Cyanidin 3-O-beta-D-glucoside 5-O-(6-coumaroyl-beta-D-glucoside) + CoA in the cytosol. hydroxycinnamoyl-CoA:anthocyanidin 3,5-diglucoside 5-O-glucoside-6-O-hydroxycinnamoyltransferase, encoded by SEEM42N_RS24350.
- Kievitone hydrate ⇌ H2O + Kievitone in the cytosol. Kievitone-hydrate hydro-lyase, encoded by SEEM42N_RS30810.
- 4-Methylumbelliferyl acetate + H2O ⇌ Acetate + H+ + Hymecromone in the cytosol. 4-Methylumbelliferyl-acetate acylhydrolase, encoded by WP_000801786.1 or SEEM42N_RS25775.
- anthranilate + Malonyl-CoA ⇌ CoA + N-Malonylanthranilate in the cytosol. Malonyl-CoA:anthranilate N-malonyltransferase, encoded by SEEM42N_RS45995 or WP_001186673.1.
- NAD+ + (R)-Mandelate ⇌ Benzoylformate + H+ + NADH in the cytosol. (R)-mandelate:NAD+ 2-oxidoreductase, encoded by WP_001289141.1 or WP_000799940.1 or SEEM42N_RS44205.
- H2O + H+ + O2 + RCH2NH2 → Aldehyde + Hydrogen peroxide + Ammonium in the cytosol. RCH2NH2:oxygen oxidoreductase(deaminating)(flavin-containing), encoded by WP_001094307.1.
- O2 + Quercetin ⇌ 2-Protocatechoylphloroglucinolcarboxylate + carbon monoxide in the cytosol. quercetin:oxygen 2,3-oxidoreductase (decyclizing), encoded by WP_000639789.1 or WP_000809968.1.
- H2O + NAD+ + (R)-(+)-Citronellal ⇌ Citronellate + 2 H+ + NADH in the cytosol. (R)-(+)-Citronellal:NAD+ Oxidoreductase, encoded by WP_001289141.1 or SEEM42N_RS44205 or WP_000799940.1.
- H2O + NAD+ + (S)-3,7-Dimethyloct-6-enal ⇌ Citronellate + 2 H+ + NADH in the cytosol. (S)-(-)-Citronellal:NAD+ Oxidoreductase, encoded by SEEM42N_RS44205 or WP_000799940.1 or WP_001289141.1.
- Violaxanthin ⇌ Neoxanthin in the cytosol. violaxanthin-neoxanthin isomerase (epoxide-opening), encoded by SEEM42N_RS33450 or SEEM42N_RS28515.
- 9-cis-Neoxanthin ⇌ 9-cis-Violaxanthin in the cytosol. violaxanthin-neoxanthin isomerase (epoxide-opening), encoded by SEEM42N_RS28515 or SEEM42N_RS33450.

Genes: SEEM42N_RS32245, WP_000816247.1, SEEM42N_RS25080, SEEM42N_RS24350, SEEM42N_RS30810, WP_000801786.1, SEEM42N_RS25775, SEEM42N_RS45995, WP_001186673.1, WP_000043005.1, SEEM42N_RS45835, WP_001289141.1, WP_000799940.1, SEEM42N_RS44205, WP_001094307.1, WP_000639789.1, WP_000809968.1, WP_000098879.1, SEEM42N_RS36260, SEEM42N_RS33450, SEEM42N_RS28515